filtered-Reactions.tbl (DriesClose/Validation-PaRMMoSaHN): fatty acid biosynthesis initiation (type I)
Organism: an organism or community that the file does not name
35 reactions and 9 genes.

- ATP + Acetyl-CoA + H2CO3 -> Phosphate + H+ + ADP + Malonyl-CoA in the cytosol. Acetyl-CoA:carbon-dioxide ligase (ADP-forming) (EC 6.4.1.2), encoded by KDHFCO_09220 and KDHFCO_09225.
- Malonyl-CoA + ACP -> CoA + Malonyl-acyl-carrierprotein- in the cytosol. Malonyl-CoA:[acyl-carrier-protein] S-malonyltransferase (EC 2.3.1.39), encoded by KDHFCO_09255 or KDHFCO_09475.
- H+ + Octanoyl-ACP + Malonyl-acyl-carrierprotein- -> CO2 + 3-oxodecanoyl-acp + ACP in the cytosol. Octanoyl-[acyl-carrier protein]:malonyl-[acyl-carrier-protein] C-acyltransferase (decarboxylating) (EC 2.3.1.180), encoded by KDHFCO_09245 or KDHFCO_09265 or KDHFCO_09475.
- H+ + NADPH + 3-oxodecanoyl-acp -> NADP + (R)-3-Hydroxydecanoyl-[acyl-carrier protein] in the cytosol. (3R)-3-Hydroxydecanoyl-[acyl-carrier-protein]:NADP+ oxidoreductase (EC 2.3.1.86), encoded by KDHFCO_09475.
- (R)-3-Hydroxydecanoyl-[acyl-carrier protein] <-> H2O + (2E)-Decenoyl-[acp] in the cytosol. (3R)-3-Hydroxybutanoyl-[acyl-carrier-protein] hydro-lyase (EC 4.2.1.59, 4.2.1.58, 4.2.1.60, 4.2.1.61), encoded by KDHFCO_02870 or KDHFCO_09235 or KDHFCO_09475.
- H+ + NADH + (2E)-Decenoyl-[acp] -> NAD + Decanoyl-ACP in the cytosol. Decanoyl-[acyl-carrier protein]:malonyl-CoA C-acyltransferase(decarboxylating, oxoacyl- and enoyl-reducing) (EC 1.3.1.9), encoded by KDHFCO_02875 or KDHFCO_09475.
- H+ + Decanoyl-ACP + Malonyl-acyl-carrierprotein- -> CO2 + 3-oxododecanoyl-acp + ACP in the cytosol. Decanoyl-[acyl-carrier protein]:malonyl-[acyl-carrier-protein] C-acyltransferase (decarboxylating) (EC 2.3.1.180), encoded by KDHFCO_09245 or KDHFCO_09265 or KDHFCO_09475.
- NADP + D-3-Hydroxydodecanoyl-[acp] <-> H+ + NADPH + 3-oxododecanoyl-acp in the cytosol. (3R)-3-Hydroxydodecanoyl-[acyl-carrier-protein]:NADP+ oxidoreductase (EC 2.3.1.86), encoded by KDHFCO_09475.
- Acetyl-CoA + ACP <-> CoA + Acetyl-ACP in the cytosol. acetyl-CoA:[acyl-carrier-protein] S-acetyltransferase (EC 2.3.1.180), encoded by KDHFCO_09265 or KDHFCO_09475.
- H+ + Malonyl-acyl-carrierprotein- + Acetyl-ACP -> CO2 + Acetoacetyl-ACP + ACP in the cytosol. Acyl-[acyl-carrier-protein]:malonyl-[acyl-carrier-protein] C-acyltransferase (decarboxylating) (EC 2.3.1.180), encoded by KDHFCO_09245 or KDHFCO_09265 or KDHFCO_09475.
- NADP + (R)-3-Hydroxybutanoyl-[acyl-carrier protein] <-> H+ + NADPH + Acetoacetyl-ACP in the cytosol. (3R)-3-Hydroxybutanoyl-[acyl-carrier protein]:NADP+ oxidoreductase (EC 2.3.1.86), encoded by KDHFCO_09475.
- H+ + NADPH + (2E)-Decenoyl-[acp] -> NADP + Decanoyl-ACP in the cytosol. Decanoyl-[acyl-carrier protein]:malonyl-CoA C-acyltransferase(decarboxylating, oxoacyl- and enoyl-reducing and thioester-hydrolysing) (EC 1.3.1.39, 1.3.1.10), encoded by KDHFCO_02875 or KDHFCO_09475.
- H+ + Myristoyl-ACP + Malonyl-acyl-carrierprotein- -> CO2 + 3-oxohexadecanoyl-acp + ACP in the cytosol. Tetradecanoyl-[acyl-carrier protein]:malonyl-[acyl-carrier-protein] C-acyltransferase (decarboxylating) (EC 2.3.1.180), encoded by KDHFCO_09245 or KDHFCO_09265 or KDHFCO_09475.
- NADP + R-3-hydroxypalmitoyl-acyl-carrierprotein- <-> H+ + NADPH + 3-oxohexadecanoyl-acp in the cytosol. (3R)-3-Hydroxypalmitoyl-[acyl-carrier-protein]:NADP+ oxidoreductase (EC 2.3.1.86), encoded by KDHFCO_09475.
- H+ + Dodecanoyl-ACP + Malonyl-acyl-carrierprotein- -> CO2 + 3-oxotetradecanoyl-acp + ACP in the cytosol. dodecanoyl-[acyl-carrier-protein]:malonyl-[acyl-carrier-protein] C-acyltransferase (decarboxylating) (EC 2.3.1.180), encoded by KDHFCO_09245 or KDHFCO_09265 or KDHFCO_09475.
- NADP + HMA <-> H+ + NADPH + 3-oxotetradecanoyl-acp in the cytosol. (3R)-3-Hydroxytetradecanoyl-[acyl-carrier-protein]:NADP+ oxidoreductase (EC 2.3.1.86), encoded by KDHFCO_09475.
- H+ + Butyryl-ACP + Malonyl-acyl-carrierprotein- -> CO2 + 3-Oxohexanoyl-[acp] + ACP in the cytosol. butyryl-[acyl-carrier protein]:malonyl-[acyl-carrier-protein] C-acyltransferase (decarboxylating) (EC 2.3.1.180), encoded by KDHFCO_09245 or KDHFCO_09265 or KDHFCO_09475.
- NADP + D-3-Hydroxyhexanoyl-[acp] <-> H+ + NADPH + 3-Oxohexanoyl-[acp] in the cytosol. (3R)-3-Hydroxyhexanoyl-[acyl-carrier-protein]:NADP+ oxidoreductase (EC 2.3.1.86), encoded by KDHFCO_09475.
- H+ + Hexanoyl-ACP + Malonyl-acyl-carrierprotein- -> CO2 + 3-oxooctanoyl-acp + ACP in the cytosol. hexanoyl-[acyl-carrier protein]:malonyl-[acyl-carrier-protein] C-acyltransferase (decarboxylating) (EC 2.3.1.180), encoded by KDHFCO_09245 or KDHFCO_09265 or KDHFCO_09475.
- NADP + (R)-3-Hydroxyoctanoyl-[acyl-carrier protein] <-> H+ + NADPH + 3-oxooctanoyl-acp in the cytosol. (3R)-3-Hydroxyoctanoyl-[acyl-carrier-protein]:NADP+ oxidoreductase (EC 2.3.1.86), encoded by KDHFCO_09475.
- H+ + NADH + But-2-enoyl-[acyl-carrier protein] -> NAD + Butyryl-ACP in the cytosol. Butyryl-[acyl-carrier protein]:malonyl-CoA C-acyltransferase(decarboxylating, oxoacyl- and enoyl-reducing) (EC 1.3.1.9), encoded by KDHFCO_02875 or KDHFCO_09475.
- H+ + NADH + (2E)-Dodecenoyl-[acp] -> NAD + Dodecanoyl-ACP in the cytosol. Dodecanoyl-[acyl-carrier protein]:malonyl-CoA C-acyltransferase(decarboxylating, oxoacyl- and enoyl-reducing) (EC 1.3.1.9), encoded by KDHFCO_02875 or KDHFCO_09475.
- D-3-Hydroxyhexanoyl-[acp] <-> H2O + (2E)-Hexenoyl-[acp] in the cytosol. (3R)-3-Hydroxybutanoyl-[acyl-carrier-protein] hydro-lyase (EC 4.2.1.59, 4.2.1.58, 4.2.1.60, 4.2.1.61), encoded by KDHFCO_02870 or KDHFCO_09235 or KDHFCO_09475.
- H+ + NADH + (2E)-Hexenoyl-[acp] -> NAD + Hexanoyl-ACP in the cytosol. Hexanoyl-[acyl-carrier protein]:malonyl-CoA C-acyltransferase(decarboxylating, oxoacyl- and enoyl-reducing) (EC 1.3.1.9), encoded by KDHFCO_02875 or KDHFCO_09475.
- H+ + NADPH + (2E)-Hexenoyl-[acp] -> NADP + Hexanoyl-ACP in the cytosol. Hexanoyl-[acyl-carrier protein]:oxoacyl- and enoyl-reducing and thioester-hydrolysing) (EC 1.3.1.10, 1.3.1.104, 1.3.1.39), encoded by KDHFCO_02875 or KDHFCO_09475.
- R-3-hydroxypalmitoyl-acyl-carrierprotein- <-> H2O + (2E)-Hexadecenoyl-[acp] in the cytosol. (3R)-3-Hydroxypalmitoyl-[acyl-carrier-protein] hydro-lyase (EC 4.2.1.59, 4.2.1.58, 4.2.1.60, 4.2.1.61), encoded by KDHFCO_02870 or KDHFCO_09235 or KDHFCO_09475.
- H+ + NADH + (2E)-Hexadecenoyl-[acp] -> NAD + hexadecanoyl-acp in the cytosol. Hexadecanoyl-[acyl-carrier protein]:malonyl-CoA C-acyltransferase(decarboxylating, oxoacyl- and enoyl-reducing) (EC 1.3.1.9), encoded by KDHFCO_02875 or KDHFCO_09475.
- H+ + NADPH + (2E)-Hexadecenoyl-[acp] -> NADP + hexadecanoyl-acp in the cytosol. Hexadecanoyl-[acyl-carrier protein:malonyl-CoA C-acyltransferase(decarboxylating, oxoacyl- and enoyl-reducing and thioester-hydrolysing) (EC 1.3.1.39, 1.3.1.10), encoded by KDHFCO_02875 or KDHFCO_09475.
- (R)-3-Hydroxyoctanoyl-[acyl-carrier protein] -> H2O + (2E)-Octenoyl-[acp] in the cytosol. (3R)-3-Hydroxybutanoyl-[acyl-carrier-protein] hydro-lyase (EC 4.2.1.59, 4.2.1.58, 4.2.1.60, 4.2.1.61), encoded by KDHFCO_02870 or KDHFCO_09235 or KDHFCO_09475.
- H+ + NADH + (2E)-Octenoyl-[acp] -> NAD + Octanoyl-ACP in the cytosol. Octanoyl-[acyl-carrier protein]:malonyl-CoA C-acyltransferase(decarboxylating, oxoacyl- and enoyl-reducing) (EC 1.3.1.9), encoded by KDHFCO_02875 or KDHFCO_09475.
- H+ + NADPH + (2E)-Octenoyl-[acp] -> NADP + Octanoyl-ACP in the cytosol. Octanoyl-[acyl-carrier protein]:malonyl-CoA C-acyltransferase(decarboxylating, oxoacyl- and enoyl-reducing and thioester-hydrolysing) (EC 1.3.1.10, 1.3.1.104, 1.3.1.39), encoded by KDHFCO_02875 or KDHFCO_09475.
- HMA <-> H2O + (2E)-Tetradecenoyl-[acp] in the cytosol. (3R)-3-Hydroxypalmitoyl-[acyl-carrier-protein] hydro-lyase (EC 4.2.1.59, 4.2.1.58, 4.2.1.60, 4.2.1.61), encoded by KDHFCO_02870 or KDHFCO_09235 or KDHFCO_09475.
- H+ + NADH + (2E)-Tetradecenoyl-[acp] -> NAD + Myristoyl-ACP in the cytosol. Tetradecanoyl-[acyl-carrier protein]:malonyl-CoA C-acyltransferase(decarboxylating, oxoacyl- and enoyl-reducing) (EC 1.3.1.9), encoded by KDHFCO_02875 or KDHFCO_09475.
- H+ + NADPH + (2E)-Tetradecenoyl-[acp] -> NADP + Myristoyl-ACP in the cytosol. Tetradecanoyl-[acyl-carrier protein]:malonyl-CoA C-acyltransferase(decarboxylating, oxoacyl- and enoyl-reducing and thioester-hydrolysing) (EC 1.3.1.39, 1.3.1.10), encoded by KDHFCO_02875 or KDHFCO_09475.
- H+ + NADPH + (2E)-Dodecenoyl-[acp] -> NADP + Dodecanoyl-ACP in the cytosol. Dodecanoyl-[acyl-carrier protein]: malonyl-CoA C-acyltransferase(decarboxylating, oxoacyl- and enoyl-reducing and thioester-hydrolysing) (EC 1.3.1.10, 1.3.1.104, 1.3.1.39), encoded by KDHFCO_02875 or KDHFCO_09475.

Genes: KDHFCO_09220, KDHFCO_09225, KDHFCO_02875, KDHFCO_09475, KDHFCO_02870, KDHFCO_09235, KDHFCO_09245, KDHFCO_09265, KDHFCO_09255